A KEGG organism pathway
Organism: Anaeromyxobacter dehalogenans 2CP-1 (Prokaryotes > Bacteria > Myxococcota > Anaeromyxobacter) (part 2 of 3)
Derived from the reference map by orthology, which does not show that the pathway is active here.

Reaction sequence 16 (genes listed for only part of it):
(5) Shikimate <=> Shikimate 3-phosphate. ATP + Shikimate <=> ADP + Shikimate 3-phosphate (R02412, EC 2.7.1.71). Catalysed by shikimate kinase: A2cp1_0209.
(6) Shikimate 3-phosphate <=> 5-O-(1-Carboxyvinyl)-3-phosphoshikimate. Reaction R03460. No gene is listed for this step.
(7) 5-O-(1-Carboxyvinyl)-3-phosphoshikimate <=> Chorismate. 5-O-(1-Carboxyvinyl)-3-phosphoshikimate <=> Chorismate + Orthophosphate (R01714, EC 4.2.3.5). Catalysed by chorismate synthase: A2cp1_0208.

Reaction sequence 17 (genes listed for only part of it):
(1) Ammonia <=> L-Glutamine. ATP + L-Glutamate + Ammonia <=> ADP + Orthophosphate + L-Glutamine (R00253, EC 6.3.1.2). Catalysed by glutamine synthetase: A2cp1_4408.
(2) L-Glutamine <=> Carbamoyl phosphate. 2 ATP + L-Glutamine + HCO3- + H2O <=> 2 ADP + Orthophosphate + L-Glutamate + Carbamoyl phosphate (R00575, EC 6.3.5.5). Catalysed by carbamoyl-phosphate synthase large subunit: A2cp1_2208, A2cp1_3672; carbamoyl-phosphate synthase small subunit: A2cp1_2328.
(3) Carbamoyl phosphate <=> L-Citrulline. Carbamoyl phosphate + L-Ornithine <=> Orthophosphate + L-Citrulline (R01398, EC 2.1.3.3). Catalysed by ornithine carbamoyltransferase: A2cp1_2877.
(4) L-Citrulline <=> N-(L-Arginino)succinate. ATP + L-Citrulline + L-Aspartate <=> AMP + Diphosphate + N-(L-Arginino)succinate (R01954, EC 6.3.4.5). Catalysed by argininosuccinate synthase: A2cp1_3278.
(5) N-(L-Arginino)succinate <=> L-Arginine. N-(L-Arginino)succinate <=> Fumarate + L-Arginine (R01086, EC 4.3.2.1). Catalysed by argininosuccinate lyase: A2cp1_4220.
(6) L-Arginine <=> CO2 + Ammonia. Reaction R13308. No gene is listed for this step.

Reaction sequence 18:
(1) Chorismate <=> Prephenate (R01715, EC 5.4.99.5). Catalysed by chorismate mutase: A2cp1_0204.
(2) Prephenate <=> Phenylpyruvate. Prephenate <=> Phenylpyruvate + H2O + CO2 (R01373, EC 4.2.1.51). Catalysed by prephenate dehydratase: A2cp1_2153.
(3) Phenylpyruvate <=> L-Phenylalanine. L-Phenylalanine + 2-Oxoglutarate <=> Phenylpyruvate + L-Glutamate (R00694, EC 2.6.1.1, 2.6.1.9). Catalysed by aspartate aminotransferase: A2cp1_2206; histidinol-phosphate aminotransferase: A2cp1_4253; aspartate aminotransferase: A2cp1_0562, A2cp1_1633.

Reaction sequence 19 (genes listed for only part of it):
(1) Dimethylallyl diphosphate + Isopentenyl diphosphate <=> Geranyl diphosphate. Dimethylallyl diphosphate + Isopentenyl diphosphate <=> Diphosphate + Geranyl diphosphate (R01658, EC 2.5.1.1). Catalysed by farnesyl diphosphate synthase: A2cp1_1224.
(2) Geranyl diphosphate + Isopentenyl diphosphate <=> trans,trans-Farnesyl diphosphate. Geranyl diphosphate + Isopentenyl diphosphate <=> Diphosphate + trans,trans-Farnesyl diphosphate (R02003, EC 2.5.1.10). Catalysed by farnesyl diphosphate synthase: A2cp1_1224.
(3) trans,trans-Farnesyl diphosphate + Isopentenyl diphosphate <=> Geranylgeranyl diphosphate. Reaction R02061. No gene is listed for this step.

Further reactions:
  3-Oxo-OPC8-CoA <=> OPC6-CoA. OPC6-CoA + Acetyl-CoA <=> CoA + 3-Oxo-OPC8-CoA (R07891, EC 2.3.1.16). Catalysed by acetyl-CoA acyltransferase: A2cp1_0389, A2cp1_0436.
  3-Oxo-OPC6-CoA <=> OPC4-CoA. OPC4-CoA + Acetyl-CoA <=> CoA + 3-Oxo-OPC6-CoA (R07895, EC 2.3.1.16). Catalysed by acetyl-CoA acyltransferase: A2cp1_0389, A2cp1_0436.
  3-Oxo-OPC4-CoA <=> (+)-7-Isojasmonic acid CoA. (+)-7-Isojasmonic acid CoA + Acetyl-CoA <=> CoA + 3-Oxo-OPC4-CoA (R07899, EC 2.3.1.16). Catalysed by acetyl-CoA acyltransferase: A2cp1_0389, A2cp1_0436.
  Acetyl-CoA <=> Acetoacetyl-CoA. 2 Acetyl-CoA <=> CoA + Acetoacetyl-CoA (R00238, EC 2.3.1.16, 2.3.1.9). Catalysed by acetyl-CoA C-acetyltransferase: A2cp1_1594; acetyl-CoA acyltransferase: A2cp1_0389, A2cp1_0436.
  trans-Anhydromevalonate 5-phosphate <=> Isopentenyl phosphate. trans-Anhydromevalonate 5-phosphate <=> Isopentenyl phosphate + CO2 (R12895, EC 4.1.1.126). Catalysed by flavin prenyltransferase: A2cp1_0402.
  2-Phosphoglycolate <=> Glycolate. 2-Phosphoglycolate + H2O <=> Glycolate + Orthophosphate (R01334, EC 3.1.3.18). Catalysed by phosphoglycolate phosphatase: A2cp1_1245.
  Glycolate + Oxygen <=> Glyoxylate + Hydrogen peroxide (R00475, EC 1.1.3.15). Catalysed by glycolate dehydrogenase FAD-linked subunit: A2cp1_2000, A2cp1_3047; glycolate dehydrogenase FAD-binding subunit: A2cp1_3046; glycolate dehydrogenase iron-sulfur subunit: A2cp1_3045.
  Glyoxylate + L-Glutamate <=> 2-Oxoglutarate + Glycine. Glycine + 2-Oxoglutarate <=> Glyoxylate + L-Glutamate (R00372, EC 2.6.1.44). Catalysed by alanine-glyoxylate transaminase / serine-glyoxylate transaminase / serine-pyruvate transaminase: A2cp1_3194.
  Glycine <=> L-Serine. 5,10-Methylenetetrahydrofolate + Glycine + H2O <=> Tetrahydrofolate + L-Serine (R00945, EC 2.1.2.1). Catalysed by glycine hydroxymethyltransferase: A2cp1_2928.
  L-Serine + Glyoxylate <=> Hydroxypyruvate + Glycine (R00588, EC 2.6.1.45). Catalysed by alanine-glyoxylate transaminase / serine-glyoxylate transaminase / serine-pyruvate transaminase: A2cp1_3194.
  Hydroxypyruvate <=> D-Glycerate. D-Glycerate + NAD+ <=> Hydroxypyruvate + NADH + H+ (R01388, EC 1.1.1.26). Catalysed by glyoxylate reductase: A2cp1_2087.
  Glycine <=> Ammonia. Glycine + Tetrahydrofolate + NAD+ <=> 5,10-Methylenetetrahydrofolate + Ammonia + CO2 + NADH + H+ (R01221, EC 1.4.1.27). Catalysed by glycine cleavage system P protein (glycine dehydrogenase) subunit 1: A2cp1_2716; glycine cleavage system P protein (glycine dehydrogenase) subunit 2: A2cp1_2717; dihydrolipoyl dehydrogenase: A2cp1_2108; glycine cleavage system T protein (aminomethyltransferase): A2cp1_2714; glycine cleavage system H protein: A2cp1_1642, A2cp1_1958, A2cp1_1960, A2cp1_2715, A2cp1_4273.
  1,4-Dihydroxy-2-naphthoate + all-trans-Polyprenyl diphosphate <=> Demethylmenaquinol. all-trans-Polyprenyl diphosphate + 1,4-Dihydroxy-2-naphthoate <=> Demethylmenaquinol + Diphosphate + CO2 (R10757, EC 2.5.1.74). Catalysed by 1,4-dihydroxy-2-naphthoate polyprenyltransferase: A2cp1_0370.
  Demethylmenaquinol <=> Menaquinol. Demethylmenaquinol + S-Adenosyl-L-methionine <=> Menaquinol + S-Adenosyl-L-homocysteine (R09736, EC 2.1.1.163). Catalysed by demethylmenaquinone methyltransferase / 2-methoxy-6-polyprenyl-1,4-benzoquinol methylase: A2cp1_0403.
  4-Hydroxybenzoate + all-trans-Polyprenyl diphosphate <=> 4-Hydroxy-3-polyprenylbenzoate. all-trans-Polyprenyl diphosphate + 4-Hydroxybenzoate <=> 4-Hydroxy-3-polyprenylbenzoate + Diphosphate (R05000, EC 2.5.1.39). Catalysed by 4-hydroxybenzoate polyprenyltransferase: A2cp1_0398.
  4-Hydroxy-3-polyprenylbenzoate <=> 2-Polyprenylphenol. 2-Polyprenylphenol + CO2 <=> 4-Hydroxy-3-polyprenylbenzoate (R04985, EC 4.1.1.98). Catalysed by 4-hydroxy-3-polyprenylbenzoate decarboxylase: A2cp1_0404; flavin prenyltransferase: A2cp1_0402.
  2-Methoxy-6-all-trans-polyprenyl-1,4-benzoquinol <=> 5-Methoxy-2-methyl-3-(all-trans-polyprenyl)benzene-1,4-diol. S-Adenosyl-L-methionine + 2-Methoxy-6-all-trans-polyprenyl-1,4-benzoquinol <=> S-Adenosyl-L-homocysteine + 5-Methoxy-2-methyl-3-(all-trans-polyprenyl)benzene-1,4-diol (R09737, EC 2.1.1.201). Catalysed by demethylmenaquinone methyltransferase / 2-methoxy-6-polyprenyl-1,4-benzoquinol methylase: A2cp1_0403.
  D-Fructose 6-phosphate <=> D-Mannose 6-phosphate. D-Mannose 6-phosphate <=> D-Fructose 6-phosphate (R00772, EC 5.3.1.8). Catalysed by mannose-6-phosphate isomerase: A2cp1_2429.
  D-Mannose 6-phosphate <=> D-Mannose 1-phosphate (R01818, EC 5.4.2.8). Catalysed by phosphomannomutase / phosphoglucomutase: A2cp1_0178.
  D-Mannose 1-phosphate <=> GDP-mannose. GTP + D-Mannose 1-phosphate <=> Diphosphate + GDP-mannose (R00885, EC 2.7.7.13). Catalysed by mannose-1-phosphate guanylyltransferase: A2cp1_3833; mannose-1-phosphate guanylyltransferase: A2cp1_0177.
  Anthraniloyl-CoA <=> 2-Methylquinolin-4-ol. Anthraniloyl-CoA + 2 Malonyl-CoA <=> 2-Methylquinolin-4-ol + 3 CO2 + 3 CoA (R12049, EC 2.3.1.-). Catalysed by acyl carrier protein: A2cp1_0417, A2cp1_2931.
  Indoleglycerol phosphate <=> Indole. Indoleglycerol phosphate <=> Indole + D-Glyceraldehyde 3-phosphate (R02340, EC 4.2.1.20). Catalysed by tryptophan synthase alpha chain: A2cp1_4201; tryptophan synthase beta chain: A2cp1_4200; tryptophan synthase beta chain: A2cp1_3889.
  L-Methionine <=> S-Adenosyl-L-methionine. Orthophosphate + Diphosphate + S-Adenosyl-L-methionine <=> ATP + L-Methionine + H2O (R00177, EC 2.5.1.6). Catalysed by S-adenosylmethionine synthetase: A2cp1_0172.
  L-Arogenate <=> L-Phenylalanine. L-Arogenate <=> L-Phenylalanine + H2O + CO2 (R00691, EC 4.2.1.51). Catalysed by prephenate dehydratase: A2cp1_2153.
  L-Glutamate + L-Cysteine => gamma-L-Glutamyl-L-cysteine. ATP + L-Glutamate + L-Cysteine <=> ADP + Orthophosphate + gamma-L-Glutamyl-L-cysteine (R00894, EC 6.3.2.2). Catalysed by glutamate---cysteine ligase: A2cp1_3936.
  L-Histidine => Hercynine. L-Histidine + 3 S-Adenosyl-L-methionine + H+ <=> Hercynine + 3 S-Adenosyl-L-homocysteine (R01169, EC 2.1.1.44). Catalysed by L-histidine Nalpha-methyltransferase: A2cp1_2545.
  trans,trans-Farnesyl diphosphate <=> di-trans,poly-cis-Undecaprenyl diphosphate. trans,trans-Farnesyl diphosphate + 8 Isopentenyl diphosphate <=> di-trans,poly-cis-Undecaprenyl diphosphate + 8 Diphosphate (R06447, EC 2.5.1.31). Catalysed by undecaprenyl diphosphate synthase: A2cp1_3725.
  trans,trans-Farnesyl diphosphate <=> all-trans-Octaprenyl diphosphate. trans,trans-Farnesyl diphosphate + 5 Isopentenyl diphosphate <=> all-trans-Octaprenyl diphosphate + 5 Diphosphate (R09248, EC 2.5.1.90). Catalysed by octaprenyl-diphosphate synthase: A2cp1_0407.
  S-Farnesyl protein <=> Protein C-terminal S-farnesyl-L-cysteine. S-Farnesyl protein + H2O <=> Protein C-terminal S-farnesyl-L-cysteine + Peptide (R09845, EC 3.4.24.84). Catalysed by STE24 endopeptidase: A2cp1_1607.
  Acyl-carrier protein + Malonyl-CoA <=> Malonyl-[acyl-carrier protein]. Malonyl-CoA + Acyl-carrier protein <=> CoA + Malonyl-[acyl-carrier protein] (R01626, EC 2.3.1.39). Catalysed by [acyl-carrier-protein] S-malonyltransferase: A2cp1_2933.
  Acetyl-CoA <=> Malonyl-CoA. ATP + Acetyl-CoA + HCO3- <=> ADP + Orthophosphate + Malonyl-CoA (R00742, EC 6.4.1.2). Catalysed by acetyl-CoA carboxylase, biotin carboxylase subunit: A2cp1_0279, A2cp1_0684; acetyl-CoA carboxylase carboxyl transferase subunit alpha: A2cp1_2441; acetyl-CoA carboxylase carboxyl transferase subunit beta: A2cp1_2699; acetyl-CoA carboxylase biotin carboxyl carrier protein: A2cp1_0683, A2cp1_3884.
  Acetate <=> Acetyl-CoA. ATP + Acetate + CoA <=> AMP + Diphosphate + Acetyl-CoA (R00235, EC 6.2.1.1). Catalysed by acetyl-CoA synthetase: A2cp1_2800, A2cp1_3543.
  Propanoyl-CoA + Acetyl-CoA <=> 2-Methylacetoacetyl-CoA. Propanoyl-CoA + Acetyl-CoA <=> CoA + 2-Methylacetoacetyl-CoA (R00927, EC 2.3.1.16). Catalysed by acetyl-CoA acyltransferase: A2cp1_0389, A2cp1_0436.
  Malonyl-CoA <=> 3-Hydroxyhexadeca-4,6,8,10,12,14-hexaenoyl-[acp]. 8 Malonyl-CoA + 7 NADPH + 7 H+ + Acyl-carrier protein <=> 3-Hydroxyhexadeca-4,6,8,10,12,14-hexaenoyl-[acp] + 8 CoA + 8 CO2 + 6 H2O + 7 NADP+ (R11435). Catalysed by enediyne polyketide synthase: A2cp1_4041.
  Malonyl-CoA <=> Dodecanoyl-[acyl-carrier protein]. Malonyl-CoA + Acetyl-CoA <=> Dodecanoyl-[acyl-carrier protein] (R11671). Catalysed by 3-oxoacyl-[acyl-carrier protein] reductase: A2cp1_2743, A2cp1_2932, A2cp1_3331, A2cp1_3385; enoyl-[acyl-carrier protein] reductase I: A2cp1_3632; [acyl-carrier-protein] S-malonyltransferase: A2cp1_2933.
  4-Hydroxybenzoyl-CoA <=> 4-Hydroxybenzoate. 4-Hydroxybenzoyl-CoA + H2O <=> 4-Hydroxybenzoate + CoA (R01301, EC 3.1.2.23). Catalysed by 4-hydroxybenzoyl-CoA thioesterase: A2cp1_0777.
  L-Aspartate <=> Oxaloacetate. L-Aspartate + 2-Oxoglutarate <=> Oxaloacetate + L-Glutamate (R00355, EC 2.6.1.1). Catalysed by aspartate aminotransferase: A2cp1_2206; aspartate aminotransferase: A2cp1_0562, A2cp1_1633.
  Pyruvate <=> Phosphoenolpyruvate. ATP + Pyruvate + H2O <=> AMP + Phosphoenolpyruvate + Orthophosphate (R00199, EC 2.7.9.2). Catalysed by pyruvate, water dikinase: A2cp1_3158.
  Pyruvate <=> Phosphoenolpyruvate. ATP + Pyruvate <=> ADP + Phosphoenolpyruvate (R00200, EC 2.7.1.40). Catalysed by pyruvate kinase: A2cp1_4390.
  Pyruvate <=> Acetyl-CoA. Pyruvate + CoA + NAD+ <=> Acetyl-CoA + CO2 + NADH + H+ (R00209, EC 1.2.1.104). Catalysed by pyruvate dehydrogenase E1 component subunit alpha: A2cp1_1517, A2cp1_2103; pyruvate dehydrogenase E1 component subunit beta: A2cp1_2104; pyruvate dehydrogenase E1 component: A2cp1_1827; dihydrolipoyl dehydrogenase: A2cp1_2108; pyruvate dehydrogenase E2 component (dihydrolipoyllysine-residue acetyltransferase): A2cp1_1826, A2cp1_2105.
  Pyruvate <=> Acetyl-CoA. 2 Reduced ferredoxin + Acetyl-CoA + CO2 + 2 H+ <=> 2 Oxidized ferredoxin + Pyruvate + CoA (R01196, EC 1.2.7.1, 1.2.7.11). Catalysed by 2-oxoglutarate/2-oxoacid ferredoxin oxidoreductase subunit alpha: A2cp1_2001, A2cp1_2004, A2cp1_3213; 2-oxoglutarate/2-oxoacid ferredoxin oxidoreductase subunit beta: A2cp1_2002, A2cp1_2005, A2cp1_3212; pyruvate-ferredoxin/flavodoxin oxidoreductase: A2cp1_0241.
  Oxaloacetate <=> Phosphoenolpyruvate. GTP + Oxaloacetate <=> GDP + Phosphoenolpyruvate + CO2 (R00431, EC 4.1.1.32). Catalysed by phosphoenolpyruvate carboxykinase (GTP): A2cp1_3817.
  Oxaloacetate <=> Phosphoenolpyruvate. ITP + Oxaloacetate <=> IDP + Phosphoenolpyruvate + CO2 (R00726, EC 4.1.1.32). Catalysed by phosphoenolpyruvate carboxykinase (GTP): A2cp1_3817.
  4-Coumarate <=> 4-Hydroxystyrene. 4-Coumarate <=> 4-Hydroxystyrene + CO2 (R02952, EC 4.1.1.102). Catalysed by flavin prenyltransferase: A2cp1_0402.
  L-Tyrosine <=> 3-(4-Hydroxyphenyl)pyruvate. L-Tyrosine + 2-Oxoglutarate <=> 3-(4-Hydroxyphenyl)pyruvate + L-Glutamate (R00734, EC 2.6.1.1, 2.6.1.9). Catalysed by aspartate aminotransferase: A2cp1_2206; histidinol-phosphate aminotransferase: A2cp1_4253; aspartate aminotransferase: A2cp1_0562, A2cp1_1633.
  Dimethylallyl diphosphate <=> tRNA containing 6-isopentenyladenosine. Dimethylallyl diphosphate + tRNA adenine <=> Diphosphate + tRNA containing 6-isopentenyladenosine (R01122, EC 2.5.1.75). Catalysed by tRNA dimethylallyltransferase: A2cp1_2443.
  Dimethylallyl diphosphate <=> 1-Hydroxy-2-methyl-2-butenyl 4-diphosphate. Dimethylallyl diphosphate + 2 Oxidized ferredoxin + H2O <=> 1-Hydroxy-2-methyl-2-butenyl 4-diphosphate + 2 Reduced ferredoxin + 2 H+ (R08210, EC 1.17.7.4). Catalysed by 4-hydroxy-3-methylbut-2-en-1-yl diphosphate reductase: A2cp1_2436.
  3-[(1-Carboxyvinyl)oxy]benzoate <=> 6-Amino-6-deoxyfutalosine. S-Adenosyl-L-methionine + 3-[(1-Carboxyvinyl)oxy]benzoate + H2O <=> 6-Amino-6-deoxyfutalosine + L-Methionine + HCO3- (R10667, EC 2.5.1.120). Catalysed by aminodeoxyfutalosine synthase: A2cp1_0401.
  Dehypoxanthine futalosine <=> Cyclic dehypoxanthine futalosine. Dehypoxanthine futalosine + S-Adenosyl-L-methionine <=> Cyclic dehypoxanthine futalosine + 5'-Deoxyadenosine + L-Methionine (R08588, EC 1.21.98.1). Catalysed by cyclic dehypoxanthinyl futalosine synthase: A2cp1_0400.
  Cyclic dehypoxanthine futalosine <=> 1,4-Dihydroxy-6-naphthoate. Cyclic dehypoxanthine futalosine <=> 1,4-Dihydroxy-6-naphthoate + Glycerone (R08589, EC 4.1.99.29). Catalysed by 5,8-dihydroxy-2-naphthoate synthase: A2cp1_1773.
  Menaquinone <=> Menaquinol. Menaquinone + H+ + NADH <=> Menaquinol + NAD+ (R02964, EC 1.6.5.2). Catalysed by NAD(P)H dehydrogenase (quinone): A2cp1_3290.
  6-Amino-6-deoxyfutalosine <=> Futalosine. 6-Amino-6-deoxyfutalosine + H2O <=> Futalosine + Ammonia (R10695, EC 3.5.4.40). Catalysed by aminodeoxyfutalosine deaminase: A2cp1_0399.
  Futalosine <=> Dehypoxanthine futalosine. Futalosine + H2O <=> Dehypoxanthine futalosine + Hypoxanthine (R08587, EC 3.2.2.26). Catalysed by futalosine hydrolase: A2cp1_1429.
  Phylloquinol <=> Phylloquinone. Phylloquinone + NADH + H+ <=> Phylloquinol + NAD+ (R03816, EC 1.6.5.2). Catalysed by NAD(P)H dehydrogenase (quinone): A2cp1_3290.
  Diacetyl <=> (S)-Acetoin. Diacetyl + NADH + H+ <=> (S)-Acetoin + NAD+ (R09078, EC 1.1.1.304). Catalysed by meso-butanediol dehydrogenase / (S,S)-butanediol dehydrogenase / diacetyl reductase: A2cp1_3887.
  2-Oxoglutarate <=> (R)-2-Hydroxybutane-1,2,4-tricarboxylate. Acetyl-CoA + H2O + 2-Oxoglutarate <=> (R)-2-Hydroxybutane-1,2,4-tricarboxylate + CoA (R00271, EC 2.3.3.14). Catalysed by homocitrate synthase: A2cp1_2511.
  2-Oxoglutarate <=> Succinyl-CoA. 2 Reduced ferredoxin + Succinyl-CoA + CO2 + 2 H+ <=> 2 Oxidized ferredoxin + 2-Oxoglutarate + CoA (R01197, EC 1.2.7.11, 1.2.7.3). Catalysed by 2-oxoglutarate/2-oxoacid ferredoxin oxidoreductase subunit alpha: A2cp1_2001, A2cp1_2004, A2cp1_3213; 2-oxoglutarate/2-oxoacid ferredoxin oxidoreductase subunit beta: A2cp1_2002, A2cp1_2005, A2cp1_3212; 2-oxoglutarate ferredoxin oxidoreductase subunit delta: A2cp1_2003; 2-oxoglutarate ferredoxin oxidoreductase subunit gamma: A2cp1_2006.
  2-Oxoglutarate <=> Succinyl-CoA. 2-Oxoglutarate + CoA + NAD+ <=> Succinyl-CoA + CO2 + NADH + H+ (R08549, EC 1.2.1.105). Catalysed by 2-oxoglutarate dehydrogenase E1 component: A2cp1_0833; dihydrolipoyl dehydrogenase: A2cp1_2108; 2-oxoglutarate dehydrogenase E2 component (dihydrolipoamide succinyltransferase): A2cp1_0834.
  L-Glutamate <=> 2-Oxoglutarate. 2 L-Glutamate + NADP+ <=> L-Glutamine + 2-Oxoglutarate + NADPH + H+ (R00114, EC 1.4.1.13). Catalysed by glutamate synthase (NADPH) large chain: A2cp1_0869; glutamate synthase (NADPH) small chain: A2cp1_0870.
  L-Glutamate <=> L-Glutamyl 5-phosphate. ATP + L-Glutamate <=> ADP + L-Glutamyl 5-phosphate (R00239, EC 2.7.2.11). Catalysed by glutamate 5-kinase: A2cp1_0235.
  L-Glutamate <=> N-Acetyl-L-glutamate. Acetyl-CoA + L-Glutamate <=> CoA + N-Acetyl-L-glutamate (R00259, EC 2.3.1.1). Catalysed by amino-acid N-acetyltransferase: A2cp1_1084; glutamate N-acetyltransferase / amino-acid N-acetyltransferase: A2cp1_0614, A2cp1_1286.
  N-Acetyl-L-glutamate <=> N-Acetyl-L-glutamate 5-phosphate. ATP + N-Acetyl-L-glutamate <=> ADP + N-Acetyl-L-glutamate 5-phosphate (R02649, EC 2.7.2.8). Catalysed by acetylglutamate kinase: A2cp1_0192.
  Uroporphyrinogen I <=> Coproporphyrinogen I. Uroporphyrinogen I <=> Coproporphyrinogen I + 4 CO2 (R04972, EC 4.1.1.37). Catalysed by uroporphyrinogen decarboxylase: A2cp1_1216.
  Coproporphyrinogen III <=> Coproporphyrin III. Coproporphyrinogen III + 3 Oxygen <=> Coproporphyrin III + 3 Hydrogen peroxide (R04178, EC 1.3.3.15). Catalysed by protoporphyrinogen/coproporphyrinogen III oxidase: A2cp1_0611.
  Heme <=> Heme O. Heme + H2O + trans,trans-Farnesyl diphosphate <=> Heme O + Diphosphate (R07411, EC 2.5.1.141). Catalysed by heme o synthase: A2cp1_0952.
  Heme O <=> Heme A. Heme O + H2O + 2 Acceptor <=> Heme A + 2 Reduced acceptor (R07412, EC 1.17.99.9). Catalysed by heme a synthase: A2cp1_0224.
  Heme <=> Biliverdin-IX-delta. Heme + 3 Reduced acceptor + 3 Oxygen <=> Biliverdin-IX-delta + CO + Fe2+ + 3 Acceptor + 3 H2O (R11816, EC 1.14.99.58). Catalysed by heme oxygenase (biliverdin-IX-beta and delta-forming): A2cp1_0907.
  3-Phospho-D-glycerate <=> 3-Phospho-D-glyceroyl phosphate. ATP + 3-Phospho-D-glycerate <=> ADP + 3-Phospho-D-glyceroyl phosphate (R01512, EC 2.7.2.3). Catalysed by phosphoglycerate kinase: A2cp1_2424.
  3-Phospho-D-glycerate <=> 3-Phosphonooxypyruvate. 3-Phospho-D-glycerate + NAD+ <=> 3-Phosphonooxypyruvate + NADH + H+ (R01513, EC 1.1.1.95). Catalysed by D-3-phosphoglycerate dehydrogenase / 2-oxoglutarate reductase: A2cp1_2694, A2cp1_3156.
  L-Serine <=> Pyruvate. L-Serine <=> Pyruvate + Ammonia (R00220, EC 4.3.1.19). Catalysed by threonine dehydratase: A2cp1_3597.
  O-Phospho-L-serine <=> 3-Phosphonooxypyruvate. O-Phospho-L-serine + 2-Oxoglutarate <=> 3-Phosphonooxypyruvate + L-Glutamate (R04173, EC 2.6.1.52). Catalysed by phosphoserine aminotransferase: A2cp1_2803.
  L-Serine <=> L-Cysteine. L-Serine + Hydrogen sulfide <=> L-Cysteine + H2O (R00891, EC 4.2.1.22). Catalysed by cystathionine beta-synthase: A2cp1_3442, A2cp1_3846.
  L-Serine <=> L-Cystathionine. L-Serine + L-Homocysteine <=> L-Cystathionine + H2O (R01290, EC 4.2.1.22). Catalysed by cystathionine beta-synthase: A2cp1_3442, A2cp1_3846.
  L-Cystathionine <=> L-Cysteine. L-Cystathionine + H2O <=> L-Cysteine + Ammonia + 2-Oxobutanoate (R01001, EC 4.4.1.1). Catalysed by cystathionine gamma-lyase: A2cp1_3847.
  L-Homocysteine <=> L-Methionine. 5-Methyltetrahydrofolate + L-Homocysteine <=> Tetrahydrofolate + L-Methionine (R00946, EC 2.1.1.13). Catalysed by 5-methyltetrahydrofolate--homocysteine methyltransferase: A2cp1_0102, A2cp1_2154.
  2-(2'-Methylthio)ethylmalic acid <=> 3-(2'-Methylthio)ethylmalic acid (R08620, EC 4.2.1.170). Catalysed by 3-isopropylmalate/(R)-2-methylmalate dehydratase large subunit: A2cp1_1983.
  2-Oxo-5-methylthiopentanoic acid <=> Homomethionine. 2-Oxo-5-methylthiopentanoic acid + L-Amino acid <=> Homomethionine + 2-Oxo acid (R08622, EC 2.6.1.-). Catalysed by branched-chain amino acid aminotransferase: A2cp1_1179, A2cp1_2839, A2cp1_3577.
  D-Glycerate <=> 2-Phospho-D-glycerate. D-Glycerate + ATP <=> 2-Phospho-D-glycerate + ADP (R08572, EC 2.7.1.165). Catalysed by glycerate 2-kinase: A2cp1_4112.
  2-Phospho-D-glycerate <=> Phosphoenolpyruvate. 2-Phospho-D-glycerate <=> Phosphoenolpyruvate + H2O (R00658, EC 4.2.1.11). Catalysed by enolase 1/2/3: A2cp1_2305.
  2-Phospho-D-glycerate <=> 3-Phospho-D-glycerate (R01518, EC 5.4.2.12). Catalysed by 2,3-bisphosphoglycerate-independent phosphoglycerate mutase: A2cp1_0257, A2cp1_1477.
  Ammonia <=> L-Glutamine. L-Glutamine + H2O <=> L-Glutamate + Ammonia (R00256, EC 3.5.1.2, 6.3.5.5). Catalysed by carbamoyl-phosphate synthase large subunit: A2cp1_2208, A2cp1_3672; carbamoyl-phosphate synthase small subunit: A2cp1_2328; phosphoribosylformylglycinamidine synthase subunit PurQ / glutaminase: A2cp1_3982.
  L-Proline <=> (S)-1-Pyrroline-5-carboxylate. L-Proline + NAD+ <=> (S)-1-Pyrroline-5-carboxylate + NADH + H+ (R01248, EC 1.5.1.2). Catalysed by pyrroline-5-carboxylate reductase: A2cp1_1474.
  L-Proline <=> (S)-1-Pyrroline-5-carboxylate. L-Proline + NADP+ <=> (S)-1-Pyrroline-5-carboxylate + NADPH + H+ (R01251, EC 1.5.1.2). Catalysed by pyrroline-5-carboxylate reductase: A2cp1_1474.
  ATP + Glycerol <=> ADP + sn-Glycerol 3-phosphate (R00847, EC 2.7.1.30). Catalysed by glycerol kinase: A2cp1_3608.
  CDP-diacylglycerol <=> Phosphatidylserine. CDP-diacylglycerol + L-Serine <=> CMP + Phosphatidylserine (R01800, EC 2.7.8.8). Catalysed by CDP-diacylglycerol---serine O-phosphatidyltransferase: A2cp1_3750.
  Phosphatidylserine <=> Phosphatidylethanolamine. Phosphatidylserine <=> Phosphatidylethanolamine + CO2 (R02055, EC 4.1.1.65). Catalysed by phosphatidylserine decarboxylase: A2cp1_2446.
  Phosphatidate <=> CDP-diacylglycerol. CTP + Phosphatidate <=> Diphosphate + CDP-diacylglycerol (R01799, EC 2.7.7.41). Catalysed by phosphatidate cytidylyltransferase: A2cp1_3724.
  Phosphatidate <=> 1-Acyl-sn-glycerol 3-phosphate. Phosphatidate + CoA <=> 1-Acyl-sn-glycerol 3-phosphate + Acyl-CoA (R02241, EC 2.3.1.51). Catalysed by 1-acyl-sn-glycerol-3-phosphate acyltransferase: A2cp1_0276, A2cp1_1878, A2cp1_2351, A2cp1_4067.
  1,2-Diacyl-sn-glycerol <=> Phosphatidate. ATP + 1,2-Diacyl-sn-glycerol <=> ADP + Phosphatidate (R02240, EC 2.7.1.107). Catalysed by diacylglycerol kinase (ATP): A2cp1_0814; diacylglycerol kinase (ATP): A2cp1_3831.
  Links Triacylglycerol and 1,2-Diacyl-sn-glycerol. Triacylglycerol + CoA <=> 1,2-Diacyl-sn-glycerol + Acyl-CoA (R02251, EC 2.3.1.20). Catalysed by wax synthase / diacylglycerol O-acyltransferase: A2cp1_1889.
  ADP <=> ATP. ATP + NDP <=> ADP + Nucleoside triphosphate (R00331, EC 2.7.4.6). Catalysed by nucleoside-diphosphate kinase: A2cp1_2319.
  L-Glutamate 5-semialdehyde <=> L-Glutamyl 5-phosphate. L-Glutamate 5-semialdehyde + Orthophosphate + NADP+ <=> L-Glutamyl 5-phosphate + NADPH + H+ (R03313, EC 1.2.1.41). Catalysed by glutamate-5-semialdehyde dehydrogenase: A2cp1_0236.

Name of this pathway: Biosynthesis of secondary metabolites - Anaeromyxobacter dehalogenans 2CP-1
KEGG pathway acp01110
